Cardiolipin Biosynthesis CL(14:0/i-14:0/15:0/a-15:0) (PW204655)

Organism: Homo sapiens
Category: Metabolic

Description
Cardiolipin (CL) is an important component of the inner mitochondrial membrane where it constitutes about 20% of the total lipid composition. It is essential for the optimal function of numerous enzymes that are involved in mitochondrial energy metabolism (Wikipedia). Cardiolipin biosynthesis occurs mainly in the mitochondria, but there also exists an alternative synthesis route for CDP-diacylglycerol that takes place in the endoplasmic reticulum. This second route may supplement this pathway. All membrane-localized enzymes are coloured dark green in the image. First, dihydroxyacetone phosphate (or glycerone phosphate) from glycolysis is used by the cytosolic enzyme glycerol-3-phosphate dehydrogenase [NAD(+)] to synthesize sn-glycerol 3-phosphate. Second, the mitochondrial outer membrane enzyme glycerol-3-phosphate acyltransferase esterifies an acyl-group to the sn-1 position of sn-glycerol 3-phosphate to form 1-acyl-sn-glycerol 3-phosphate (lysophosphatidic acid or LPA). Third, the enzyme 1-acyl-sn-glycerol-3-phosphate acyltransferase converts LPA into phosphatidic acid (PA or 1,2-diacyl-sn-glycerol 3-phosphate) by esterifying an acyl-group to the sn-2 position of the glycerol backbone. PA is then transferred to the inner mitochondrial membrane to continue cardiolipin synthesis. Fourth, magnesium-dependent phosphatidate cytidylyltransferase catalyzes the conversion of PA into CDP-diacylglycerol. Fifth, CDP-diacylglycerol--glycerol-3-phosphate 3-phosphatidyltransferase synthesizes phosphatidylglycerophosphate (PGP). Sixth, phosphatidylglycerophosphatase and protein-tyrosine phosphatase dephosphorylates PGP to form phosphatidylglycerol (PG). Last, cardiolipin synthase catalyzes the synthesis of cardiolipin by transferring a phosphatidyl group from a second CDP-diacylglycerol to PG. It requires a divalent metal cation cofactor.

Proteins
Glycerol-3-phosphate dehydrogenase [NAD(+)], cytoplasmic (GPD1, P21695); 1-Acyl-sn-glycerol-3-phosphate acyltransferase epsilon (AGPAT5, Q9NUQ2); Phosphatidate cytidylyltransferase 2 (CDS2, O95674); CDP-diacylglycerol--glycerol-3-phosphate 3-phosphatidyltransferase, mitochondrial (PGS1, Q32NB8); Phosphatidylglycerophosphatase and protein-tyrosine phosphatase 1 (PTPMT1, Q8WUK0); Cardiolipin synthase (CRLS1, Q9UJA2); Glycerol-3-phosphate acyltransferase

Genes in the diagram
GPAM

Metabolites
Coenzyme A; Cytidine monophosphate; Cytidine triphosphate; Dihydroxyacetone phosphate; Glycerol 3-phosphate; Hydrogen Ion; Isotetradecanoyl-CoA; LysoPA(14:0/0:0); NAD; NADH; PG(16:0/16:0); Phosphate; Pyrophosphate; Tetradecanoyl-CoA ; Water

Reactions among these elements
1. Dihydroxyacetone phosphate + NADH => Glycerol 3-phosphate + NAD; catalyst: Glycerol-3-phosphate dehydrogenase [NAD(+)], cytoplasmic (GPD1)
2. Tetradecanoyl-CoA  + Glycerol 3-phosphate => Coenzyme A + LysoPA(14:0/0:0); catalyst: Glycerol-3-phosphate acyltransferase (GPAM), glycerol-3-phosphate acyltransferase

References
PMID 16678169, PMID 21173190, PMID 22409430, PMID 18238778